One subsystem of AGORA2 Escherichia coli 2720900, a genome-scale metabolic model of Escherichia coli 2720900, version 2.01: 1155 reactions (part 3 of 5).

455. beta-glucuronidase reaction product export Etravarine Dihydroxylated (M4  M5  M6), periplasmatic
   Etravarine Dihydroxylated (M4, M5, M6) [cytosol] -> Etravarine Dihydroxylated (M4, M5, M6) [periplasm]

456. Etravarine Dihydroxylated (M4, M5, M6) diffusion extracellular to periplasm
   Etravarine Dihydroxylated (M4, M5, M6) [extracellular space] <-> Etravarine Dihydroxylated (M4, M5, M6) [periplasm]

457. Dihydroxyvoriconazole Glucuronide diffusion extracellular to periplasm
   Dihydroxyvoriconazole Glucuronide [extracellular space] <-> Dihydroxyvoriconazole Glucuronide [periplasm]

458. Glucuronate transport in via proton symport Dihydroxyvoriconazole Glucuronide, periplasmatic
   Dihydroxyvoriconazole Glucuronide [periplasm] + H+ [periplasm] -> Dihydroxyvoriconazole Glucuronide [cytosol] + H+ [cytosol]

459. beta-glucuronidase reaction product export Dihydroxyvoriconazole, periplasmatic
   Dihydroxyvoriconazole [cytosol] -> Dihydroxyvoriconazole [periplasm]

460. Dihydroxyvoriconazole diffusion extracellular to periplasm
   Dihydroxyvoriconazole [extracellular space] <-> Dihydroxyvoriconazole [periplasm]

461. 2-deoxy-D-ribose diffusion extracellular to periplasm
   2-deoxy-D-ribose [extracellular space] <-> 2-deoxy-D-ribose [periplasm]

462. Deoxyribose transport via ABC system, periplasmatic
   ATP [cytosol] + 2-deoxy-D-ribose [periplasm] + H2O [cytosol] -> ADP [cytosol] + 2-deoxy-D-ribose [cytosol] + H+ [cytosol] + phosphate [cytosol]

463. Deoxyuridine diffusion extracellular to periplasm
   Deoxyuridine [extracellular space] <-> Deoxyuridine [periplasm]

464. deoxyuridine transport in via proton symport, periplasmatic
   Deoxyuridine [periplasm] + H+ [periplasm] -> Deoxyuridine [cytosol] + H+ [cytosol]

465. Dextrorphan O-Glucuronide diffusion extracellular to periplasm
   Dextrorphan O-Glucuronide [extracellular space] <-> Dextrorphan O-Glucuronide [periplasm]

466. Glucuronate transport in via proton symport Dextrorphan O-Glucuronide, periplasmatic
   Dextrorphan O-Glucuronide [periplasm] + H+ [periplasm] -> Dextrorphan O-Glucuronide [cytosol] + H+ [cytosol]

467. beta-glucuronidase reaction product export Dextrorphan, periplasmatic
   Dextrorphan [cytosol] -> Dextrorphan [periplasm]

468. Dextrorphan diffusion extracellular to periplasm
   Dextrorphan [extracellular space] <-> Dextrorphan [periplasm]

469. Efavirenz Glucuronide diffusion extracellular to periplasm
   Efavirenz Glucuronide [extracellular space] <-> Efavirenz Glucuronide [periplasm]

470. Glucuronate transport in via proton symport Efavirenz Glucuronide, periplasmatic
   Efavirenz Glucuronide [periplasm] + H+ [periplasm] -> Efavirenz Glucuronide [cytosol] + H+ [cytosol]

471. beta-glucuronidase reaction product export Efavirenz, periplasmatic
   Efavirenz [cytosol] -> Efavirenz [periplasm]

472. Efavirenz diffusion extracellular to periplasm
   Efavirenz [extracellular space] <-> Efavirenz [periplasm]

473. Eltrombopag Glucuronide (M2) diffusion extracellular to periplasm
   Eltrombopag Glucuronide (M2) [extracellular space] <-> Eltrombopag Glucuronide (M2) [periplasm]

474. Glucuronate transport in via proton symport Eltrombopag Glucuronide (M2), periplasmatic
   Eltrombopag Glucuronide (M2) [periplasm] + H+ [periplasm] -> Eltrombopag Glucuronide (M2) [cytosol] + H+ [cytosol]

475. Eltrombopag M3 (Glucuronide Conjugate) diffusion extracellular to periplasm
   Eltrombopag M3 (Glucuronide Conjugate) [extracellular space] <-> Eltrombopag M3 (Glucuronide Conjugate) [periplasm]

476. Glucuronate transport in via proton symport Eltrombopag M3 (Glucuronide Conjugate), periplasmatic
   Eltrombopag M3 (Glucuronide Conjugate) [periplasm] + H+ [periplasm] -> Eltrombopag M3 (Glucuronide Conjugate) [cytosol] + H+ [cytosol]

477. Eltrombopag M4 (Glucuronide Conjugate) diffusion extracellular to periplasm
   Eltrombopag M4 (Glucuronide Conjugate) [extracellular space] <-> Eltrombopag M4 (Glucuronide Conjugate) [periplasm]

478. Glucuronate transport in via proton symport Eltrombopag M4 (Glucuronide Conjugate), periplasmatic
   Eltrombopag M4 (Glucuronide Conjugate) [periplasm] + H+ [periplasm] -> Eltrombopag M4 (Glucuronide Conjugate) [cytosol] + H+ [cytosol]

479. beta-glucuronidase reaction product export Eltrombopag, periplasmatic
   Eltrombopag [cytosol] -> Eltrombopag [periplasm]

480. Eltrombopag diffusion extracellular to periplasm
   Eltrombopag [extracellular space] <-> Eltrombopag [periplasm]

481. 17beta-estradiol 3-glucosiduronic acid diffusion extracellular to periplasm
   17beta-estradiol 3-glucosiduronic acid [extracellular space] <-> 17beta-estradiol 3-glucosiduronic acid [periplasm]

482. Glucuronate transport in via proton symport estradiol-17-glucuronide, periplasmatic
   17beta-estradiol 3-glucosiduronic acid [periplasm] + H+ [periplasm] -> 17beta-estradiol 3-glucosiduronic acid [cytosol] + H+ [cytosol]

483. beta-glucuronidase reaction product export estradiol, periplasmatic
   Estradiol c [cytosol] -> Estradiol c [periplasm]

484. estradiol diffusion extracellular to periplasm
   Estradiol c [extracellular space] <-> Estradiol c [periplasm]

485. 16-Glucuronide-estriol diffusion extracellular to periplasm
   16-Glucuronide-estriol [extracellular space] <-> 16-Glucuronide-estriol [periplasm]

486. Glucuronate transport in via proton symport estriol-16-glucuronide, periplasmatic
   16-Glucuronide-estriol [periplasm] + H+ [periplasm] -> 16-Glucuronide-estriol [cytosol] + H+ [cytosol]

487. beta-glucuronidase reaction product export estriol, periplasmatic
   Estriol c [cytosol] -> Estriol c [periplasm]

488. estriol diffusion extracellular to periplasm
   Estriol c [extracellular space] <-> Estriol c [periplasm]

489. estrone 3-glucosiduronic acid diffusion extracellular to periplasm
   estrone 3-glucosiduronic acid [extracellular space] <-> estrone 3-glucosiduronic acid [periplasm]

490. Glucuronate transport in via proton symport Estrone-3-glucuronide, periplasmatic
   estrone 3-glucosiduronic acid [periplasm] + H+ [periplasm] -> estrone 3-glucosiduronic acid [cytosol] + H+ [cytosol]

491. estrone diffusion extracellular to periplasm
   Estrone cytosol [extracellular space] <-> Estrone cytosol [periplasm]

492. beta-glucuronidase reaction product export estrone, periplasmatic
   Estrone cytosol [cytosol] -> Estrone cytosol [periplasm]

493. etha[c] diffusion extracellular to periplasm
   Ethanolamine [extracellular space] <-> Ethanolamine [periplasm]

494. Ethanolamine transport in via proton symport, periplasmatic
   Ethanolamine [periplasm] + H+ [periplasm] -> Ethanolamine [cytosol] + H+ [cytosol]

495. ethanesulfonate diffusion extracellular to periplasm
   ethanesulfonate [extracellular space] <-> ethanesulfonate [periplasm]

496. ethanesulfonate transport via ABC system, periplasmatic
   ATP [cytosol] + ethanesulfonate [periplasm] + H2O [cytosol] -> ADP [cytosol] + ethanesulfonate [cytosol] + H+ [cytosol] + phosphate [cytosol]

497. ethanol diffusion extracellular to periplasm
   Ethanol [extracellular space] <-> Ethanol [periplasm]

498. ethanol reversible transport via proton symport, periplasmatic
   Ethanol [periplasm] + H+ [periplasm] <-> Ethanol [cytosol] + H+ [cytosol]

499. Ezetimibe Glucuronide diffusion extracellular to periplasm
   Ezetimibe Glucuronide [extracellular space] <-> Ezetimibe Glucuronide [periplasm]

500. Glucuronate transport in via proton symport Ezetimibe Glucuronide, periplasmatic
   Ezetimibe Glucuronide [periplasm] + H+ [periplasm] -> Ezetimibe Glucuronide [cytosol] + H+ [cytosol]

501. beta-glucuronidase reaction product export Ezetimibe, periplasmatic
   Ezetimibe [cytosol] -> Ezetimibe [periplasm]

502. Ezetimibe diffusion extracellular to periplasm
   Ezetimibe [extracellular space] <-> Ezetimibe [periplasm]

503. formaldehyde diffusion extracellular to periplasm
   formaldehyde [extracellular space] <-> formaldehyde [periplasm]

504. Free Diffusion, periplasmatic
   formaldehyde [periplasm] <-> formaldehyde [cytosol]

505. 5-Fluorocytosine diffusion extracellular to periplasm
   5-Fluorocytosine [extracellular space] <-> 5-Fluorocytosine [periplasm]

506. 5-fluorocytosine transport via Faciliated Diffusion, periplasmatic
   5-Fluorocytosine [periplasm] <-> 5-Fluorocytosine [cytosol]

507. Fe2+ diffusion extracellular to periplasm
   Fe2+ [extracellular space] <-> Fe2+ [periplasm]

508. iron (II) transport via ABC system, periplasmatic
   ATP [cytosol] + Fe2+ [periplasm] + H2O [cytosol] -> ADP [cytosol] + Fe2+ [cytosol] + H+ [cytosol] + phosphate [cytosol]

509. Fe3+ diffusion extracellular to periplasm
   Fe3+ [extracellular space] <-> Fe3+ [periplasm]

510. iron (III) transport via ABC system, periplasmatic, EC 3.6.3.30
   ATP [cytosol] + Fe3+ [periplasm] + H2O [cytosol] -> ADP [cytosol] + Fe3+ [cytosol] + H+ [cytosol] + phosphate [cytosol]

511. iron III transport, periplasmatic
   Fe3+ [periplasm] -> Fe3+ [cytosol]

512. Ferrichrome diffusion extracellular to periplasm
   Ferrichrome [extracellular space] <-> Ferrichrome [periplasm]

513. Ferrichrome transport via ABC module, periplasmatic, EC 3.6.3.34
   ATP [cytosol] + Ferrichrome [periplasm] + H2O [cytosol] -> ADP [cytosol] + Ferrichrome [cytosol] + H+ [cytosol] + phosphate [cytosol]

514. Folate secretion, periplasmatic
   Folate [cytosol] -> Folate [periplasm]

515. Folate diffusion extracellular to periplasm
   Folate [extracellular space] <-> Folate [periplasm]

516. Formate diffusion extracellular to periplasm
   Formate [extracellular space] <-> Formate [periplasm]

517. formate transport in via proton symport, periplasmatic
   Formate [periplasm] + H+ [periplasm] <-> Formate [cytosol] + H+ [cytosol]

518. D-Fructuronate diffusion extracellular to periplasm
   D-Fructuronate [extracellular space] <-> D-Fructuronate [periplasm]

519. D-fructuronate transport via proton symport, reversible, periplasmatic
   D-Fructuronate [periplasm] + H+ [periplasm] <-> D-Fructuronate [cytosol] + H+ [cytosol]

520. D-Fructose diffusion extracellular to periplasm
   D-Fructose [extracellular space] <-> D-Fructose [periplasm]

521. D-fructose transport via PEP:Pyr PTS, periplasmatic
   D-Fructose [periplasm] + Phosphoenolpyruvate [cytosol] -> D-Fructose 1-phosphate [cytosol] + Pyruvate [cytosol]

522. L-Fucose 1-phosphate diffusion extracellular to periplasm
   L-Fucose 1-phosphate [extracellular space] <-> L-Fucose 1-phosphate [periplasm]

523. Fucose 1-phosphate transport via phosphate antiport, periplasmatic
   L-Fucose 1-phosphate [periplasm] + 2 phosphate [cytosol] <-> L-Fucose 1-phosphate [cytosol] + 2 phosphate [periplasm]

524. Fumarate diffusion extracellular to periplasm
   Fumarate [extracellular space] <-> Fumarate [periplasm]

525. Fumarate transport via proton symport (2 H), periplasmatic
   Fumarate [periplasm] + 2 H+ [periplasm] -> Fumarate [cytosol] + 2 H+ [cytosol]

526. Fumarate transport via diffusion, periplasmatic
   Fumarate [cytosol] <-> Fumarate [periplasm]

527. fumarate irreversible transport via symport, periplasmatic
   Fumarate [periplasm] + H+ [periplasm] -> Fumarate [cytosol] + H+ [cytosol]

528. fluvstatin-glucuronide diffusion extracellular to periplasm
   fluvstatin-glucuronide [extracellular space] <-> fluvstatin-glucuronide [periplasm]

529. Glucuronate transport in via proton symport fluvstatin-glucuronide, periplasmatic
   fluvstatin-glucuronide [periplasm] + H+ [periplasm] -> fluvstatin-glucuronide [cytosol] + H+ [cytosol]

530. des-isopropyl-dihydro-fluvastatin-tetranor-glucuronide diffusion extracellular to periplasm
   des-isopropyl-dihydro-fluvastatin-tetranor-glucuronide [extracellular space] <-> des-isopropyl-dihydro-fluvastatin-tetranor-glucuronide [periplasm]

531. Glucuronate transport in via proton symport des-isopropyl-dihydro-fluvastatin-tetranor-glucuronide, periplasmatic
   des-isopropyl-dihydro-fluvastatin-tetranor-glucuronide [periplasm] + H+ [periplasm] -> des-isopropyl-dihydro-fluvastatin-tetranor-glucuronide [cytosol] + H+ [cytosol]

532. beta-glucuronidase reaction product export des-isopropyl-dihydro-fluvastatin-tetranor, periplasmatic
   des-isopropyl-dihydro-fluvastatin-tetranor [cytosol] -> des-isopropyl-dihydro-fluvastatin-tetranor [periplasm]

533. des-isopropyl-dihydro-fluvastatin-tetranor diffusion extracellular to periplasm
   des-isopropyl-dihydro-fluvastatin-tetranor [extracellular space] <-> des-isopropyl-dihydro-fluvastatin-tetranor [periplasm]

534. beta-glucuronidase reaction product export fluvastatin, periplasmatic
   fluvastatin [cytosol] -> fluvastatin [periplasm]

535. fluvastatin diffusion extracellular to periplasm
   fluvastatin [extracellular space] <-> fluvastatin [periplasm]

536. D-Glucose 6-phosphate diffusion extracellular to periplasm
   D-Glucose 6-phosphate [extracellular space] <-> D-Glucose 6-phosphate [periplasm]

537. Glucose-6-phosphate transport via phosphate antiport, periplasmatic
   D-Glucose 6-phosphate [periplasm] + 2 phosphate [cytosol] -> D-Glucose 6-phosphate [cytosol] + 2 phosphate [periplasm]

538. D-Galactonate diffusion extracellular to periplasm
   D-Galactonate [extracellular space] <-> D-Galactonate [periplasm]

539. D-galactonate transport via proton symport, reversible, periplasmatic
   D-Galactonate [periplasm] + H+ [periplasm] <-> D-Galactonate [cytosol] + H+ [cytosol]

540. D-Galactarate diffusion extracellular to periplasm
   D-Galactarate [extracellular space] <-> D-Galactarate [periplasm]

541. galactarate transport in via proton symport, periplasmatic
   D-Galactarate [periplasm] + H+ [periplasm] <-> D-Galactarate [cytosol] + H+ [cytosol]

542. galactitol diffusion extracellular to periplasm
   galactitol [extracellular space] <-> galactitol [periplasm]

543. Galactitol transport via PEP:Pyr PTS, periplasmatic
   galactitol [periplasm] + Phosphoenolpyruvate [cytosol] -> Galactitol 1-phosphate [cytosol] + Pyruvate [cytosol]

544. galacturonate transport in via proton symport, periplasmatic
   D-Galacturonate [cytosol] + H+ [cytosol] <-> D-Galacturonate [periplasm] + H+ [periplasm]

545. D-Galacturonate diffusion extracellular to periplasm
   D-Galacturonate [extracellular space] <-> D-Galacturonate [periplasm]

546. D-Galactose diffusion extracellular to periplasm
   D-Galactose [extracellular space] <-> D-Galactose [periplasm]

547. D-galactose transport via ABC system, periplasmatic, EC 3.6.3.17
   ATP [cytosol] + D-Galactose [periplasm] + H2O [cytosol] -> ADP [cytosol] + D-Galactose [cytosol] + H+ [cytosol] + phosphate [cytosol]

548. Galactose Transport (Uniport), periplasmatic
   D-Galactose [periplasm] <-> D-Galactose [cytosol]

549. D-Galactose Transport via Proton Symport, periplasmatic
   D-Galactose [periplasm] + 2 H+ [periplasm] -> D-Galactose [cytosol] + 2 H+ [cytosol]

550. D-Glucosamine diffusion extracellular to periplasm
   D-Glucosamine [extracellular space] <-> D-Glucosamine [periplasm]

551. D-glucosamine transport via PEP:Pyr PTS, periplasmatic
   D-Glucosamine [periplasm] + Phosphoenolpyruvate [cytosol] -> D-Glucosamine 6-phosphate [cytosol] + Pyruvate [cytosol]

552. gamma-butyrobetaine transport, periplasmatic
   gamma-butyrobetaine [cytosol] -> gamma-butyrobetaine [periplasm]

553. Glycocholate diffusion extracellular to periplasm
   glycocholate [extracellular space] <-> glycocholate [periplasm]

554. glucuronide-conjugate of 3-methoxy-acetaminophen diffusion extracellular to periplasm
   glucuronide-conjugate of 3-methoxy-acetaminophen [extracellular space] <-> glucuronide-conjugate of 3-methoxy-acetaminophen [periplasm]

555. Glucuronate transport in via proton symport glucuronide-conjugate of 3-methoxy-acetaminophen, periplasmatic
   glucuronide-conjugate of 3-methoxy-acetaminophen [periplasm] + H+ [periplasm] -> glucuronide-conjugate of 3-methoxy-acetaminophen [cytosol] + H+ [cytosol]

556. D-gluconate diffusion extracellular to periplasm
   D-gluconate [extracellular space] <-> D-gluconate [periplasm]

557. D-gluconate transport via proton symport, reversible, periplasmatic
   D-gluconate [periplasm] + H+ [periplasm] <-> D-gluconate [cytosol] + H+ [cytosol]

558. D-glucarate(2-) diffusion extracellular to periplasm
   D-glucarate(2-) [extracellular space] <-> D-glucarate(2-) [periplasm]

559. glucarate transport in via proton symport, periplasmatic
   D-glucarate(2-) [periplasm] + H+ [periplasm] <-> D-glucarate(2-) [cytosol] + H+ [cytosol]

560. D-glucuronate diffusion extracellular to periplasm
   D-glucuronate [extracellular space] <-> D-glucuronate [periplasm]

561. glucuronate transport in via proton symport, periplasmatic
   D-glucuronate [periplasm] + H+ [periplasm] <-> D-glucuronate [cytosol] + H+ [cytosol]

562. D-glucose diffusion extracellular to periplasm
   D-glucose [extracellular space] <-> D-glucose [periplasm]

563. D-glucose transport via ABC system, periplasmatic, EC 3.6.3.17
   ATP [cytosol] + D-glucose [periplasm] + H2O [cytosol] -> ADP [cytosol] + D-glucose [cytosol] + H+ [cytosol] + phosphate [cytosol]

564. D-glucose transport via PEP:Pyr PTS, periplasmatic
   D-glucose [periplasm] + Phosphoenolpyruvate [cytosol] -> D-Glucose 6-phosphate [cytosol] + Pyruvate [cytosol]

565. L-glutamine diffusion extracellular to periplasm
   L-glutamine [extracellular space] <-> L-glutamine [periplasm]

566. L-glutamine transport via ABC system, periplasmatic, EC 3.6.3.21
   ATP [cytosol] + L-glutamine [periplasm] + H2O [cytosol] -> ADP [cytosol] + L-glutamine [cytosol] + H+ [cytosol] + phosphate [cytosol]

567. L-glutamine reversible transport via proton symport, periplasmatic
   L-glutamine [periplasm] + H+ [periplasm] <-> L-glutamine [cytosol] + H+ [cytosol]

568. Galantamine Glucuronide diffusion extracellular to periplasm
   Galantamine Glucuronide [extracellular space] <-> Galantamine Glucuronide [periplasm]

569. Glucuronate transport in via proton symport Galantamine Glucuronide, periplasmatic
   Galantamine Glucuronide [periplasm] + H+ [periplasm] -> Galantamine Glucuronide [cytosol] + H+ [cytosol]

570. beta-glucuronidase reaction product export Galantamine, periplasmatic
   Galantamine [cytosol] -> Galantamine [periplasm]

571. Galantamine diffusion extracellular to periplasm
   Galantamine [extracellular space] <-> Galantamine [periplasm]

572. L-glutamate diffusion extracellular to periplasm
   L-glutamate [extracellular space] <-> L-glutamate [periplasm]

573. L-glutamate transport via ABC system, periplasmatic, EC 3.6.3.21
   ATP [cytosol] + L-glutamate [periplasm] + H2O [cytosol] -> ADP [cytosol] + L-glutamate [cytosol] + H+ [cytosol] + phosphate [cytosol]

574. L-glutamate transport in via proton symport, periplasmatic
   L-glutamate [periplasm] + H+ [periplasm] -> L-glutamate [cytosol] + H+ [cytosol]

575. Major Facilitator (Mfs) Tcdb:2.A.18.6.3, periplasmatic
   L-glutamate [periplasm] + Sodium [periplasm] -> L-glutamate [cytosol] + Sodium [cytosol]

576. Glycyl-L-asparagine diffusion extracellular to periplasm
   Glycyl-L-asparagine [extracellular space] <-> Glycyl-L-asparagine [periplasm]

577. Glycyl-L-asparagine transport via ABC system, periplasmatic
   ATP [cytosol] + Glycyl-L-asparagine [periplasm] + H2O [cytosol] -> ADP [cytosol] + Glycyl-L-asparagine [cytosol] + H+ [cytosol] + phosphate [cytosol]

578. Glycyl-L-aspartate diffusion extracellular to periplasm
   Glycyl-L-aspartate [extracellular space] <-> Glycyl-L-aspartate [periplasm]

579. Glycyl-L-aspartate transport via ABC system, periplasmatic
   ATP [cytosol] + Glycyl-L-aspartate [periplasm] + H2O [cytosol] -> ADP [cytosol] + Glycyl-L-aspartate [cytosol] + H+ [cytosol] + phosphate [cytosol]

580. glycine betaine diffusion extracellular to periplasm
   glycine betaine [extracellular space] <-> glycine betaine [periplasm]

581. Glycine betaine transport via ABC system, periplasmatic
   ATP [cytosol] + glycine betaine [periplasm] + H2O [cytosol] -> ADP [cytosol] + glycine betaine [cytosol] + H+ [cytosol] + phosphate [cytosol]

582. Glycine betaine transport via proton symport, reversible, periplasmatic
   glycine betaine [periplasm] + H+ [periplasm] <-> glycine betaine [cytosol] + H+ [cytosol]

583. Glycerol 3-phosphate diffusion extracellular to periplasm
   Glycerol 3-phosphate [extracellular space] <-> Glycerol 3-phosphate [periplasm]

584. sn-Glycerol 3-phosphate transport via ABC system, periplasmatic, EC 3.6.3.20
   ATP [cytosol] + Glycerol 3-phosphate [periplasm] + H2O [cytosol] -> ADP [cytosol] + Glycerol 3-phosphate [cytosol] + H+ [cytosol] + phosphate [cytosol]

585. glycerol-3-phosphate transport in via proton symport irreversible, periplasmatic
   Glycerol 3-phosphate [periplasm] + H+ [periplasm] -> Glycerol 3-phosphate [cytosol] + H+ [cytosol]

586. glycolate diffusion extracellular to periplasm
   glycolate [extracellular space] <-> glycolate [periplasm]

587. glycolate transport via proton symport, reversible, periplasmatic
   glycolate [periplasm] + H+ [periplasm] <-> glycolate [cytosol] + H+ [cytosol]

588. Gly-Cys diffusion extracellular to periplasm
   Gly-Cys [extracellular space] <-> Gly-Cys [periplasm]

589. Gly-Cys ABC transporter, periplasmatic
   ATP [cytosol] + Gly-Cys [periplasm] + H2O [cytosol] -> ADP [cytosol] + Gly-Cys [cytosol] + H+ [cytosol] + phosphate [cytosol]

590. Glycerol diffusion extracellular to periplasm
   Glycerol [extracellular space] <-> Glycerol [periplasm]

591. Glycerol Transport via Channel, periplasmatic
   Glycerol [cytosol] <-> Glycerol [periplasm]

592. Glycyl-L-glutamine diffusion extracellular to periplasm
   Glycyl-L-glutamine [extracellular space] <-> Glycyl-L-glutamine [periplasm]

593. Glycyl-L-glutamine transport via ABC system, periplasmatic
   ATP [cytosol] + Glycyl-L-glutamine [periplasm] + H2O [cytosol] -> ADP [cytosol] + Glycyl-L-glutamine [cytosol] + H+ [cytosol] + phosphate [cytosol]

594. Glycyl-L-glutamate diffusion extracellular to periplasm
   Glycyl-L-glutamate [extracellular space] <-> Glycyl-L-glutamate [periplasm]

595. Glycyl-L-glutamate transport via ABC system, periplasmatic
   ATP [cytosol] + Glycyl-L-glutamate [periplasm] + H2O [cytosol] -> ADP [cytosol] + Glycyl-L-glutamate [cytosol] + H+ [cytosol] + phosphate [cytosol]

596. Glycylleucine diffusion extracellular to periplasm
   Glycylleucine [extracellular space] <-> Glycylleucine [periplasm]

597. Transport of Glycylleucine by the Apical Pept1 Amino Acid Transporters, periplasmatic
   Glycylleucine [periplasm] + H+ [periplasm] -> Glycylleucine [cytosol] + H+ [cytosol]

598. Glycyl-L-methionine diffusion extracellular to periplasm
   Glycyl-L-methionine [extracellular space] <-> Glycyl-L-methionine [periplasm]

599. Glycyl-L-methionine transport via ABC system, periplasmatic
   ATP [cytosol] + Glycyl-L-methionine [periplasm] + H2O [cytosol] -> ADP [cytosol] + Glycyl-L-methionine [cytosol] + H+ [cytosol] + phosphate [cytosol]

600. Glycylphenylalanine diffusion extracellular to periplasm
   Glycylphenylalanine [extracellular space] <-> Glycylphenylalanine [periplasm]

601. Glycyl-L-phenylalanine transport via ABC system, periplasmatic
   ATP [cytosol] + Glycylphenylalanine [periplasm] + H2O [cytosol] -> ADP [cytosol] + Glycylphenylalanine [cytosol] + H+ [cytosol] + phosphate [cytosol]

602. Glycylproline diffusion extracellular to periplasm
   Glycylproline [extracellular space] <-> Glycylproline [periplasm]

603. Glycyl-L-proline transport via ABC system, periplasmatic
   ATP [cytosol] + Glycylproline [periplasm] + H2O [cytosol] -> ADP [cytosol] + Glycylproline [cytosol] + H+ [cytosol] + phosphate [cytosol]

604. Glycyl-L-tyrosine diffusion extracellular to periplasm
   Glycyl-L-tyrosine [extracellular space] <-> Glycyl-L-tyrosine [periplasm]

605. Glycyl-L-tyrosine transport via ABC system, periplasmatic
   ATP [cytosol] + Glycyl-L-tyrosine [periplasm] + H2O [cytosol] -> ADP [cytosol] + Glycyl-L-tyrosine [cytosol] + H+ [cytosol] + phosphate [cytosol]

606. Glycine diffusion extracellular to periplasm
   Glycine [extracellular space] <-> Glycine [periplasm]

607. Glycine Reversible Transport via Proton Symport, periplasmatic
   Glycine [periplasm] + H+ [periplasm] <-> Glycine [cytosol] + H+ [cytosol]

608. Gemfibrozil 1-O-Beta-Glucuronide diffusion extracellular to periplasm
   Gemfibrozil 1-O-Beta-Glucuronide [extracellular space] <-> Gemfibrozil 1-O-Beta-Glucuronide [periplasm]

609. Glucuronate transport in via proton symport Gemfibrozil 1-O-Beta-Glucuronide, periplasmatic
   Gemfibrozil 1-O-Beta-Glucuronide [periplasm] + H+ [periplasm] -> Gemfibrozil 1-O-Beta-Glucuronide [cytosol] + H+ [cytosol]

610. M3 Glucuronide diffusion extracellular to periplasm
   M3 Glucuronide [extracellular space] <-> M3 Glucuronide [periplasm]

611. Glucuronate transport in via proton symport M3 Glucuronide, periplasmatic
   M3 Glucuronide [periplasm] + H+ [periplasm] -> M3 Glucuronide [cytosol] + H+ [cytosol]

612. beta-glucuronidase reaction product export Gemfibrozil M3 (Benzoic Acid Metabolite), periplasmatic
   Gemfibrozil M3 (Benzoic Acid Metabolite) [cytosol] -> Gemfibrozil M3 (Benzoic Acid Metabolite) [periplasm]

613. Gemfibrozil M3 (Benzoic Acid Metabolite) diffusion extracellular to periplasm
   Gemfibrozil M3 (Benzoic Acid Metabolite) [extracellular space] <-> Gemfibrozil M3 (Benzoic Acid Metabolite) [periplasm]

614. M2 Glucuronide diffusion extracellular to periplasm
   M2 Glucuronide [extracellular space] <-> M2 Glucuronide [periplasm]

615. Glucuronate transport in via proton symport M2 Glucuronide, periplasmatic
   M2 Glucuronide [periplasm] + H+ [periplasm] -> M2 Glucuronide [cytosol] + H+ [cytosol]

616. beta-glucuronidase reaction product export Gemfibrozil M2 (Benzyl Alcohol Metabolite), periplasmatic
   Gemfibrozil M2 (Benzyl Alcohol Metabolite) [cytosol] -> Gemfibrozil M2 (Benzyl Alcohol Metabolite) [periplasm]

617. Gemfibrozil M2 (Benzyl Alcohol Metabolite) diffusion extracellular to periplasm
   Gemfibrozil M2 (Benzyl Alcohol Metabolite) [extracellular space] <-> Gemfibrozil M2 (Benzyl Alcohol Metabolite) [periplasm]

618. M1 Glucuronide diffusion extracellular to periplasm
   M1 Glucuronide [extracellular space] <-> M1 Glucuronide [periplasm]

619. Glucuronate transport in via proton symport M1 Glucuronide, periplasmatic
   M1 Glucuronide [periplasm] + H+ [periplasm] -> M1 Glucuronide [cytosol] + H+ [cytosol]

620. beta-glucuronidase reaction product export Gemfibrozil M1 (4-Ring Hydroxylated Metabolite), periplasmatic
   Gemfibrozil M1 (4-Ring Hydroxylated Metabolite) [cytosol] -> Gemfibrozil M1 (4-Ring Hydroxylated Metabolite) [periplasm]

621. Gemfibrozil M1 (4-Ring Hydroxylated Metabolite) diffusion extracellular to periplasm
   Gemfibrozil M1 (4-Ring Hydroxylated Metabolite) [extracellular space] <-> Gemfibrozil M1 (4-Ring Hydroxylated Metabolite) [periplasm]

622. beta-glucuronidase reaction product export Gemfibrozil, periplasmatic
   Gemfibrozil [cytosol] -> Gemfibrozil [periplasm]

623. Gemfibrozil diffusion extracellular to periplasm
   Gemfibrozil [extracellular space] <-> Gemfibrozil [periplasm]

624. Guanosine diffusion extracellular to periplasm
   Guanosine [extracellular space] <-> Guanosine [periplasm]

625. Guanosine Transport in via Proton Symport Reversible, periplasmatic
   Guanosine [periplasm] + H+ [periplasm] <-> Guanosine [cytosol] + H+ [cytosol]

626. glucuronide-thiomethyl-acetaminophen conjugate diffusion extracellular to periplasm
   glucuronide-thiomethyl-acetaminophen conjugate [extracellular space] <-> glucuronide-thiomethyl-acetaminophen conjugate [periplasm]

627. Glucuronate transport in via proton symport glucuronide-thiomethyl-acetaminophen conjugate, periplasmatic
   glucuronide-thiomethyl-acetaminophen conjugate [periplasm] + H+ [periplasm] -> glucuronide-thiomethyl-acetaminophen conjugate [cytosol] + H+ [cytosol]

628. Water diffusion extracellular to periplasm
   H2O [extracellular space] <-> H2O [periplasm]

629. H2O Transport via Diffusion, periplasmatic
   H2O [periplasm] <-> H2O [cytosol]

630. hydrogen transport, periplasmatic
   Hydrogen [cytosol] <-> Hydrogen [periplasm]

631. Hydrogen diffusion extracellular to periplasm
   Hydrogen [extracellular space] <-> Hydrogen [periplasm]

632. Hexadecanoate (n-C16:0) diffusion extracellular to periplasm
   Hexadecanoate (n-C16:0) [extracellular space] <-> Hexadecanoate (n-C16:0) [periplasm]

633. Hexadecanoate transport via proton symport, periplasmatic
   H+ [periplasm] + Hexadecanoate (n-C16:0) [periplasm] -> H+ [cytosol] + Hexadecanoate (n-C16:0) [cytosol]

634. hexanesulfonate diffusion extracellular to periplasm
   hexanesulfonate [extracellular space] <-> hexanesulfonate [periplasm]

635. hexanesulfonate transport via ABC system, periplasmatic
   ATP [cytosol] + H2O [cytosol] + hexanesulfonate [periplasm] -> ADP [cytosol] + H+ [cytosol] + hexanesulfonate [cytosol] + phosphate [cytosol]

636. Mercury (Hg+2) ABC transporter, periplasmatic
   ATP [cytosol] + H2O [cytosol] + Hg2+ [cytosol] -> ADP [cytosol] + H+ [cytosol] + Hg2+ [periplasm] + phosphate [cytosol]

637. Hg2+ diffusion extracellular to periplasm
   Hg2+ [extracellular space] <-> Hg2+ [periplasm]

638. L-histidine diffusion extracellular to periplasm
   L-histidine [extracellular space] <-> L-histidine [periplasm]

639. Transport of L-Histidine by Y+ Transporter, periplasmatic
   L-histidine [cytosol] <-> L-histidine [periplasm]

640. L-histidine transport via ABC system, periplasmatic, EC 3.6.3.21
   ATP [cytosol] + H2O [cytosol] + L-histidine [periplasm] -> ADP [cytosol] + H+ [cytosol] + L-histidine [cytosol] + phosphate [cytosol]

641. L histidine transport in via proton symport, periplasmatic
   H+ [periplasm] + L-histidine [periplasm] -> H+ [cytosol] + L-histidine [cytosol]

642. Hesperetin 3,7-Diglucuronide diffusion extracellular to periplasm
   Hesperetin 3,7-Diglucuronide [extracellular space] <-> Hesperetin 3,7-Diglucuronide [periplasm]

643. Glucuronate transport in via proton symport Hesperetin 3 7-Diglucuronide, periplasmatic
   H+ [periplasm] + Hesperetin 3,7-Diglucuronide [periplasm] -> H+ [cytosol] + Hesperetin 3,7-Diglucuronide [cytosol]

644. Hesperetin 3-O-Glucuronide 7-Sulfate diffusion extracellular to periplasm
   Hesperetin 3-O-Glucuronide 7-Sulfate [extracellular space] <-> Hesperetin 3-O-Glucuronide 7-Sulfate [periplasm]

645. Glucuronate transport in via proton symport Hesperetin 3-O-Glucuronide 7-Sulfate, periplasmatic
   H+ [periplasm] + Hesperetin 3-O-Glucuronide 7-Sulfate [periplasm] -> H+ [cytosol] + Hesperetin 3-O-Glucuronide 7-Sulfate [cytosol]

646. Hesperetin 3-O-Glucuronide (Aglycone Of Hesperidin) diffusion extracellular to periplasm
   Hesperetin 3-O-Glucuronide (Aglycone Of Hesperidin) [extracellular space] <-> Hesperetin 3-O-Glucuronide (Aglycone Of Hesperidin) [periplasm]

647. Glucuronate transport in via proton symport Hesperetin 3-O-Glucuronide (Aglycone Of Hesperidin), periplasmatic
   H+ [periplasm] + Hesperetin 3-O-Glucuronide (Aglycone Of Hesperidin) [periplasm] -> H+ [cytosol] + Hesperetin 3-O-Glucuronide (Aglycone Of Hesperidin) [cytosol]

648. beta-glucuronidase reaction product export Hesperetin 3-O-Glucuronide (Aglycone Of Hesperidin), periplasmatic
   Hesperetin 3-O-Glucuronide (Aglycone Of Hesperidin) [cytosol] -> Hesperetin 3-O-Glucuronide (Aglycone Of Hesperidin) [periplasm]

649. beta-glucuronidase reaction product export Hesperetin 3-O-Sulfate, periplasmatic
   Hesperetin 3-O-Sulfate [cytosol] -> Hesperetin 3-O-Sulfate [periplasm]

650. Hesperetin 3-O-Sulfate diffusion extracellular to periplasm
   Hesperetin 3-O-Sulfate [extracellular space] <-> Hesperetin 3-O-Sulfate [periplasm]

651. Hesperetin 7-O-Glucuronide 3-Sulfate diffusion extracellular to periplasm
   Hesperetin 7-O-Glucuronide 3-Sulfate [extracellular space] <-> Hesperetin 7-O-Glucuronide 3-Sulfate [periplasm]

652. Glucuronate transport in via proton symport Hesperetin 7-O-Glucuronide 3-Sulfate, periplasmatic
   H+ [periplasm] + Hesperetin 7-O-Glucuronide 3-Sulfate [periplasm] -> H+ [cytosol] + Hesperetin 7-O-Glucuronide 3-Sulfate [cytosol]

653. Hesperetin 7-O-Glucuronide (Aglycone Of Hesperidin) diffusion extracellular to periplasm
   Hesperetin 7-O-Glucuronide (Aglycone Of Hesperidin) [extracellular space] <-> Hesperetin 7-O-Glucuronide (Aglycone Of Hesperidin) [periplasm]

654. Glucuronate transport in via proton symport Hesperetin 7-O-Glucuronide (Aglycone Of Hesperidin), periplasmatic
   H+ [periplasm] + Hesperetin 7-O-Glucuronide (Aglycone Of Hesperidin) [periplasm] -> H+ [cytosol] + Hesperetin 7-O-Glucuronide (Aglycone Of Hesperidin) [cytosol]

655. beta-glucuronidase reaction product export Hesperetin 7-O-Glucuronide (Aglycone Of Hesperidin), periplasmatic
   Hesperetin 7-O-Glucuronide (Aglycone Of Hesperidin) [cytosol] -> Hesperetin 7-O-Glucuronide (Aglycone Of Hesperidin) [periplasm]

656. beta-glucuronidase reaction product export Hesperetin 7-O-Sulfate, periplasmatic
   Hesperetin 7-O-Sulfate [cytosol] -> Hesperetin 7-O-Sulfate [periplasm]

657. Hesperetin 7-O-Sulfate diffusion extracellular to periplasm
   Hesperetin 7-O-Sulfate [extracellular space] <-> Hesperetin 7-O-Sulfate [periplasm]

658. beta-glucuronidase reaction product export Hesperetin, periplasmatic
   Hesperetin [cytosol] -> Hesperetin [periplasm]

659. Hesperetin diffusion extracellular to periplasm
   Hesperetin [extracellular space] <-> Hesperetin [periplasm]

660. Hypoxanthine diffusion extracellular to periplasm
   Hypoxanthine [extracellular space] <-> Hypoxanthine [periplasm]

661. Hypoxanthine transport irreversible, periplasmatic
   Hypoxanthine [periplasm] -> Hypoxanthine [cytosol]

662. proton diffusion extracellular to periplasm
   H+ [extracellular space] <-> H+ [periplasm]

663. ibuprofen acyl glucuronide diffusion extracellular to periplasm
   ibuprofen acyl glucuronide [extracellular space] <-> ibuprofen acyl glucuronide [periplasm]

664. Glucuronate transport in via proton symport ibuprofen acyl glucuronide, periplasmatic
   H+ [periplasm] + ibuprofen acyl glucuronide [periplasm] -> H+ [cytosol] + ibuprofen acyl glucuronide [cytosol]

665. beta-glucuronidase reaction product export ibuprofen-S, periplasmatic
   ibuprofen-S [cytosol] -> ibuprofen-S [periplasm]

666. ibuprofen-S diffusion extracellular to periplasm
   ibuprofen-S [extracellular space] <-> ibuprofen-S [periplasm]

667. L-Idonate diffusion extracellular to periplasm
   L-Idonate [extracellular space] <-> L-Idonate [periplasm]

668. L-idonate transport via proton symport, reversible, periplasmatic, EC 3.6.3
   H+ [periplasm] + L-Idonate [periplasm] <-> H+ [cytosol] + L-Idonate [cytosol]

669. L-isoleucine diffusion extracellular to periplasm
   L-isoleucine [extracellular space] <-> L-isoleucine [periplasm]

670. L-isoleucine transport via ABC system, periplasmatic
   ATP [cytosol] + H2O [cytosol] + L-isoleucine [periplasm] -> ADP [cytosol] + H+ [cytosol] + L-isoleucine [cytosol] + phosphate [cytosol]

671. L-isoleucine reversible transport via proton symport, periplasmatic
   H+ [periplasm] + L-isoleucine [periplasm] <-> H+ [cytosol] + L-isoleucine [cytosol]

672. Indomethacin Glucuronide diffusion extracellular to periplasm
   Indomethacin Glucuronide [extracellular space] <-> Indomethacin Glucuronide [periplasm]

673. Glucuronate transport in via proton symport Indomethacin Glucuronide, periplasmatic
   H+ [periplasm] + Indomethacin Glucuronide [periplasm] -> H+ [cytosol] + Indomethacin Glucuronide [cytosol]

674. beta-glucuronidase reaction product export Indomethacin, periplasmatic
   Indomethacin [cytosol] -> Indomethacin [periplasm]

675. Indomethacin diffusion extracellular to periplasm
   Indomethacin [extracellular space] <-> Indomethacin [periplasm]

676. indole-3-acetate diffusion extracellular to periplasm
   indole-3-acetate [extracellular space] <-> indole-3-acetate [periplasm]

677. Indole-3-acetate transport in via proton symport reversible, periplasmatic
   H+ [periplasm] + indole-3-acetate [periplasm] <-> H+ [cytosol] + indole-3-acetate [cytosol]

678. Indole diffusion extracellular to periplasm
   Indole [extracellular space] <-> Indole [periplasm]

679. Indole transport via proton symport, reversible, periplasmatic
   H+ [periplasm] + Indole [periplasm] <-> H+ [cytosol] + Indole [cytosol]

680. Inosine diffusion extracellular to periplasm
   Inosine [extracellular space] <-> Inosine [periplasm]

681. Inosine Transport in via Proton Symport, Reversible, periplasmatic
   H+ [periplasm] + Inosine [periplasm] <-> H+ [cytosol] + Inosine [cytosol]

682. Indanyl Glucuronide M1 diffusion extracellular to periplasm
   Indanyl Glucuronide M1 [extracellular space] <-> Indanyl Glucuronide M1 [periplasm]

683. Glucuronate transport in via proton symport Indanyl Glucuronide M1, periplasmatic
   H+ [periplasm] + Indanyl Glucuronide M1 [periplasm] -> H+ [cytosol] + Indanyl Glucuronide M1 [cytosol]

684. beta-glucuronidase reaction product export Indinavir, periplasmatic
   Indinavir [cytosol] -> Indinavir [periplasm]

685. Indinavir diffusion extracellular to periplasm
   Indinavir [extracellular space] <-> Indinavir [periplasm]

686. Isethionic acid diffusion extracellular to periplasm
   Isethionic acid [extracellular space] <-> Isethionic acid [periplasm]

687. isethionate transport via ABC system, periplasmatic
   ATP [cytosol] + H2O [cytosol] + Isethionic acid [periplasm] -> ADP [cytosol] + H+ [cytosol] + Isethionic acid [cytosol] + phosphate [cytosol]

688. Isoniazid diffusion extracellular to periplasm
   Isoniazid [extracellular space] <-> Isoniazid [periplasm]

689. Isoniazid permease, periplasmatic
   Isoniazid [periplasm] <-> Isoniazid [cytosol]

690. Isosorbide 5-Mononitrate 2-Beta-D-Glucuronide diffusion extracellular to periplasm
   Isosorbide 5-Mononitrate 2-Beta-D-Glucuronide [extracellular space] <-> Isosorbide 5-Mononitrate 2-Beta-D-Glucuronide [periplasm]

691. Glucuronate transport in via proton symport Isosorbide 5-Mononitrate 2-Beta-D-Glucuronide, periplasmatic
   H+ [periplasm] + Isosorbide 5-Mononitrate 2-Beta-D-Glucuronide [periplasm] -> H+ [cytosol] + Isosorbide 5-Mononitrate 2-Beta-D-Glucuronide [cytosol]

Subsystem: Transport, periplasmatic